menaquinol-4 biosynthesis I in Isoalcanivorax pacificus
Subsystem of Alcanivorax-pacificus (paromita98/RECONSTRUCTION-OF-GENOME-SCALE-METABOLIC-MODEL), a genome-scale metabolic model of Isoalcanivorax pacificus. It holds 3 reactions and 1 gene.

- S-Adenosyl-L-methionine + Demethylphylloquinone -> H+ + S-Adenosyl-homocysteine + Vitamin K1 in the cytosol. rxn04674 (EC 2.1.1.163), encoded by NZ_CP004387_1_336391_335642.
- S-Adenosyl-L-methionine + 2-Demethylmenaquinol 8 -> H+ + S-Adenosyl-homocysteine + Menaquinol 8 in the cytosol. S-adenosylmethione:2-demthylmenaquinole methyltransferase (menaquinone 8) (EC 2.1.1.163), encoded by NZ_CP004387_1_336391_335642.
- S-Adenosyl-L-methionine + 2-[(2E,6E,10E,14E,18E)-3,7,11,15,19,23-hexamethyltetracosa-2,6,10,14,18,22-hexaen-1-yl]naphthalene-1,4-diol -> H+ + S-Adenosyl-homocysteine + Menaquinol6 in the cytosol. RXN-9220 (EC 2.1.1.163), encoded by NZ_CP004387_1_336391_335642.